Lactobacillus fermentum IFO 3956 (Tjmoutinho/Lactobacillus): Galactose metabolism
Organism: Limosilactobacillus fermentum IFO 3956
15 reactions and 10 genes.
The model file names no subsystems; reactions are grouped by the subsystem or pathway that their identifiers have in BiGG, VMH, KEGG or MetaCyc, so a group may be only a fragment of its pathway.

- UDP-glucose <=> UDP-galactose in the cytosol. UDPglucose 4-epimerase (EC 5.1.3.2), encoded by 334390_._5_._peg_._327.
- UDP-galactose <=> UDP-D-galacto-1,4-furanose in the cytosol. UDP-D-galactopyranose furanomutase (EC 5.4.99.9), encoded by 334390_._5_._peg_._1546.
- UTP + D-Galactose 1-phosphate <=> PPi + UDP-galactose in the cytosol. UTP:alpha-D-galactose-1-phosphate uridylyltransferase (EC 2.7.7.10), encoded by 334390_._5_._peg_._1973.
- 6-Phospho-D-galactose <=> D-Tagatose 6-phosphate in the cytosol. D-Galactose 6-phosphate ketol-isomerase (EC 5.3.1.26), encoded by 334390_._5_._peg_._1707.
- UTP + D-Tagatose 6-phosphate <=> UDP + H+ + D-Tagatose 1,6-biphosphate in the cytosol. UTP:D-Tagatose 6-phosphate 1-phosphotransferase (EC 2.7.1.11), encoded by 334390_._5_._peg_._1470 or 334390_._5_._peg_._1687.
- CTP + D-Tagatose 6-phosphate <=> H+ + CDP + D-Tagatose 1,6-biphosphate in the cytosol. CTP:D-Tagatose 6-phosphate 1-phosphotransferase (EC 2.7.1.11), encoded by 334390_._5_._peg_._1470 or 334390_._5_._peg_._1687.
- ATP + D-Tagatose 6-phosphate <=> ADP + H+ + D-Tagatose 1,6-biphosphate in the cytosol. ATP:D-tagatose-6-phosphate 1-phosphotransferase (EC 2.7.1.11, 2.7.1.144, 2.7.1.56), encoded by (334390_._5_._peg_._1470 or 334390_._5_._peg_._1687) or 334390_._5_._peg_._1974.
- ITP + D-Tagatose 6-phosphate <=> H+ + IDP + D-Tagatose 1,6-biphosphate in the cytosol. ITP:D-Tagatose 6-phosphate 1-phosphotransferase (EC 2.7.1.11), encoded by 334390_._5_._peg_._1470 or 334390_._5_._peg_._1687.
- H2O + Stachyose => Galactose + Melitose in the cytosol. a-galactosidase (stachyose) (EC 3.2.1.22), encoded by 334390_._5_._peg_._1956.
- H2O + Melibiose <=> D-Glucose + Galactose in the cytosol. melibiose galactohydrolase (EC 3.2.1.22), encoded by 334390_._5_._peg_._1956.
- ATP + Galactose <=> ADP + H+ + D-Galactose 1-phosphate in the cytosol. ATP:D-galactose 1-phosphotransferase (EC 2.7.1.6), encoded by 334390_._5_._peg_._1974.
- H2O + Melitose => Sucrose + Galactose in the cytosol. Raffinose galactohydrolase (EC 3.2.1.22), encoded by 334390_._5_._peg_._1956.
- H2O + Sucrose => D-Glucose + D-Fructose in the cytosol. sucrose glucohydrolase (EC 3.2.1.10, 3.2.1.20, 3.2.1.48), encoded by 334390_._5_._peg_._802.
- 2-Dehydro-3-deoxy-D-galactonate 6-phosphate <=> Pyruvate + Glyceraldehyde3-phosphate in the cytosol. 2-dehydro-3-deoxy-D-galactonate-6-phosphate D-glyceraldehyde-3-phosphate-lyase (pyruvate-forming) (EC 4.1.2.21, 4.1.2.55), encoded by 334390_._5_._peg_._1466.
- H2O + Manninotriose => Galactose + Melibiose in the cytosol. rxn03838 (EC 3.2.1.22), encoded by 334390_._5_._peg_._1956.

Genes: 334390_._5_._peg_._1470, 334390_._5_._peg_._1687, 334390_._5_._peg_._1974, 334390_._5_._peg_._327, 334390_._5_._peg_._802, 334390_._5_._peg_._1546, 334390_._5_._peg_._1707, 334390_._5_._peg_._1956, 334390_._5_._peg_._1973, 334390_._5_._peg_._1466